Aminobenzoate degradation in Paracoccus denitrificans
Subsystem of Paracoccus_denitrificans (SergioBordel/ModelParacoccus), a genome-scale metabolic model of Paracoccus denitrificans. It holds 3 reactions and 3 genes.
The model file names no subsystems; reactions are grouped by the subsystem or pathway that their identifiers have in BiGG, VMH, KEGG or MetaCyc, so a group may be only a fragment of its pathway.

reaction | equation | compartment | EC | gene rule | PMID
rxn02166_c0: 4-Nitrophenyl phosphate phosphohydrolase | H2O + 4-Nitrophenyl phosphate -> Phosphate + PNP | cytosol_0 | 3.1.3.1, 3.1.3.2, 3.1.3.41 | - | -
rxn00921_c0: 4 hydroxybenzoate carboxy lyase phenol forming | H+ + 4-Hydroxybenzoate <-> CO2 + Phenol | cytosol_0 | 4.1.1.61 | 6666666.653812.peg.4874 | -
rxn03869_c0: Acylamide aminohydrolase | H2O + Benzamide -> NH3 + Benzoate | cytosol_0 | 3.5.1.4 | 6666666.653812.peg.3937 or 6666666.653812.peg.2656 | -

Genes: 6666666.653812.peg.4874, 6666666.653812.peg.3937, 6666666.653812.peg.2656